One subsystem of bin31.fa_assembly.RAST.mdl (vicru93/Community-scale-metabolic-modelling-in-AD), a genome-scale metabolic model of an organism or community that the file does not name: 35 reactions and 53 genes.
The model file names no subsystems; reactions are grouped by the subsystem or pathway that their identifiers have in BiGG, VMH, KEGG or MetaCyc, so a group may be only a fragment of its pathway.

- ATP + CMP + H+ <-> ADP + CDP in the cytosol. ATP:CMP phosphotransferase (EC 2.7.4.25, 2.7.4.14), encoded by bin31.fa_assembly.RAST.CDS.862_mRNA and bin31.fa_assembly.RAST.CDS.789_mRNA and bin31.fa_assembly.RAST.CDS.789 and bin31.fa_assembly.RAST.CDS.862.
- ATP + CDP <-> ADP + CTP in the cytosol. ATP:CDP phosphotransferase (EC 2.7.4.6), encoded by bin31.fa_assembly.RAST.CDS.1963_mRNA and bin31.fa_assembly.RAST.CDS.1963.
- CTP + trdrd -> H2O + dCTP + trdox in the cytosol. 2'-Deoxyuridine 5'-triphosphate:oxydized-thioredoxin 2'-oxidoreductase (EC 1.17.4.2), encoded by bin31.fa_assembly.RAST.CDS.403 and bin31.fa_assembly.RAST.CDS.403_mRNA.
- ATP + dCDP <-> ADP + dCTP in the cytosol. ATP:dCDP phosphotransferase (EC 2.7.4.6), encoded by bin31.fa_assembly.RAST.CDS.1963_mRNA and bin31.fa_assembly.RAST.CDS.1963.
- H2O + H+ + dCTP -> NH3 + dUTP in the cytosol. dCTP aminohydrolase (EC 3.5.4.13), encoded by bin31.fa_assembly.RAST.CDS.2293 and bin31.fa_assembly.RAST.CDS.2293_mRNA.
- ATP + dUDP <-> ADP + dUTP in the cytosol. ATP:dUDP phosphotransferase (EC 2.7.4.6), encoded by bin31.fa_assembly.RAST.CDS.1963_mRNA and bin31.fa_assembly.RAST.CDS.1963.
- H2O + dUTP -> PPi + 2 H+ + dUMP in the cytosol. dUTP nucleotidohydrolase (EC 3.6.1.23, 3.6.1.19), encoded by bin31.fa_assembly.RAST.CDS.128 and bin31.fa_assembly.RAST.CDS.128_mRNA.
- ATP + H+ + dUMP <-> ADP + dUDP in the cytosol. ATP:dUMP phosphotransferase (EC 2.7.4.9, 2.7.4.4), encoded by bin31.fa_assembly.RAST.CDS.611 and bin31.fa_assembly.RAST.CDS.611_mRNA.
- H2O + dUMP -> Phosphate + Deoxyuridine in the cytosol. 2'-Deoxyuridine 5'-monophosphate phosphohydrolase (EC 3.1.3.5), encoded by bin31.fa_assembly.RAST.CDS.367_mRNA and bin31.fa_assembly.RAST.CDS.367.
- 5-10-Methylenetetrahydrofolate + dUMP -> dTMP + Dihydrofolate in the cytosol. 5,10-Methylenetetrahydrofolate:dUMP C-methyltransferase (EC 2.1.1.45), encoded by bin31.fa_assembly.RAST.CDS.943 and bin31.fa_assembly.RAST.CDS.1582_mRNA and bin31.fa_assembly.RAST.CDS.943_mRNA and bin31.fa_assembly.RAST.CDS.2229 and bin31.fa_assembly.RAST.CDS.1582 and bin31.fa_assembly.RAST.CDS.2229_mRNA.
- H2O + dTMP -> Phosphate + Thymidine in the cytosol. Thymidylate 5'-phosphohydrolase (EC 3.1.3.35, 3.1.3.5), encoded by bin31.fa_assembly.RAST.CDS.367_mRNA and bin31.fa_assembly.RAST.CDS.367.
- ATP + H+ + dTMP <-> ADP + dTDP in the cytosol. ATP:dTMP phosphotransferase (EC 2.7.4.9, 2.7.4.12, 2.7.4.13), encoded by bin31.fa_assembly.RAST.CDS.611 and bin31.fa_assembly.RAST.CDS.611_mRNA.
- ATP + dTDP <-> ADP + TTP in the cytosol. ATP:dTDP phosphotransferase (EC 2.7.4.6), encoded by bin31.fa_assembly.RAST.CDS.1963_mRNA and bin31.fa_assembly.RAST.CDS.1963.
- 5-10-Methylenetetrahydrofolate + dUMP + FADH2 -> FAD + H+ + Tetrahydrofolate + dTMP in the cytosol. 5,10-methylenetetrahydrofolate,NADPH:dUMP C-methyltransferase (EC 2.1.1.148), no gene assigned.
- NADPH + H+ + trdox <-> NADP + trdrd in the cytosol. NADPH:oxidized-thioredoxin oxidoreductase (EC 1.8.1.9, 1.6.4.5), encoded by bin31.fa_assembly.RAST.CDS.471_mRNA and bin31.fa_assembly.RAST.CDS.471.
- UTP + trdrd -> H2O + dUTP + trdox in the cytosol. 2'-Deoxyuridine 5'-triphosphate:oxydized-thioredoxin 2'-oxidoreductase (EC 1.17.4.2), encoded by bin31.fa_assembly.RAST.CDS.403 and bin31.fa_assembly.RAST.CDS.403_mRNA.
- H2O + CTP + H+ -> NH3 + UTP in the cytosol. CTP aminohydrolase (EC 3.5.4.13), encoded by bin31.fa_assembly.RAST.CDS.2293 and bin31.fa_assembly.RAST.CDS.2293_mRNA.
- H2O + ATP + L-Glutamine + UTP -> ADP + Phosphate + L-Glutamate + CTP + 2 H+ in the cytosol. UTP:L-glutamine amido-ligase (ADP-forming) (EC 6.3.4.2), encoded by bin31.fa_assembly.RAST.CDS.665 and bin31.fa_assembly.RAST.CDS.665_mRNA.
- ATP + NH3 + UTP -> ADP + Phosphate + CTP + 2 H+ in the cytosol. UTP:ammonia ligase(ADP-forming) (EC 6.3.4.2), encoded by bin31.fa_assembly.RAST.CDS.665 and bin31.fa_assembly.RAST.CDS.665_mRNA.
- ATP + UDP <-> ADP + UTP in the cytosol. ATP:UDP phosphotransferase (EC 2.7.4.6), encoded by bin31.fa_assembly.RAST.CDS.1963_mRNA and bin31.fa_assembly.RAST.CDS.1963.
- ATP + 2'-Deoxy-5-hydroxymethylcytidine-5'-diphosphate -> ADP + 2'-Deoxy-5-hydroxymethylcytidine-5'-triphosphate in the cytosol. ATP:2'-deoxy-5-hydroxymethylcytidine-5'-diphosphate phosphotransferase (EC 2.7.4.6), encoded by bin31.fa_assembly.RAST.CDS.1963_mRNA and bin31.fa_assembly.RAST.CDS.1963.
- ATP + H+ + dCMP <-> ADP + dCDP in the cytosol. ATP:dCMP phosphotransferase (EC 2.7.4.25, 2.7.4.14), encoded by bin31.fa_assembly.RAST.CDS.862_mRNA and bin31.fa_assembly.RAST.CDS.789_mRNA and bin31.fa_assembly.RAST.CDS.789 and bin31.fa_assembly.RAST.CDS.862.
- H2O + dCMP -> Phosphate + Deoxycytidine in the cytosol. 2'-Deoxycytidine 5'-monophosphate phosphohydrolase (EC 3.1.3.-, 3.1.3.5), encoded by bin31.fa_assembly.RAST.CDS.367_mRNA and bin31.fa_assembly.RAST.CDS.367.
- H2O + H+ + Cytosine -> NH3 + Uracil in the cytosol. Cytosine aminohydrolase (EC 3.5.4.1), encoded by bin31.fa_assembly.RAST.CDS.844_mRNA and bin31.fa_assembly.RAST.CDS.404 and bin31.fa_assembly.RAST.CDS.404_mRNA and bin31.fa_assembly.RAST.CDS.844.
- Uracil + PRPP -> PPi + H+ + UMP in the cytosol. UMP:diphosphate phospho-alpha-D-ribosyltransferase (EC 2.4.2.9), encoded by bin31.fa_assembly.RAST.CDS.490 and bin31.fa_assembly.RAST.CDS.490_mRNA.
- H2O + UMP -> Phosphate + Uridine in the cytosol. Uridine 5'-monophosphate phosphohydrolase (EC 3.1.3.5), encoded by bin31.fa_assembly.RAST.CDS.367_mRNA and bin31.fa_assembly.RAST.CDS.367.
- ATP + H+ + UMP <-> ADP + UDP in the cytosol. ATP:UMP phosphotransferase (EC 2.7.4.22, 2.7.4.14, 2.7.4.4), encoded by bin31.fa_assembly.RAST.CDS.82.
- H2O + S-Dihydroorotate <-> H+ + N-Carbamoyl-L-aspartate in the cytosol. (S)-Dihydroorotate amidohydrolase (EC 3.5.2.3), encoded by bin31.fa_assembly.RAST.CDS.1956 and bin31.fa_assembly.RAST.CDS.2380 and bin31.fa_assembly.RAST.CDS.1956_mRNA and bin31.fa_assembly.RAST.CDS.2380_mRNA.
- H2O + CMP -> Phosphate + Cytidine in the cytosol. Cytidine-5'-monophosphate phosphohydrolase (EC 3.1.3.5, 3.1.3.91), encoded by bin31.fa_assembly.RAST.CDS.367_mRNA and bin31.fa_assembly.RAST.CDS.367.
- H2O + H+ + 5-Methylcytosine -> NH3 + Thymine in the cytosol. 5-Methylcytosine aminohydrolase (EC 3.5.4.1), encoded by bin31.fa_assembly.RAST.CDS.844_mRNA and bin31.fa_assembly.RAST.CDS.404 and bin31.fa_assembly.RAST.CDS.404_mRNA and bin31.fa_assembly.RAST.CDS.844.
- H2O + 2 ATP + L-Glutamine + H2CO3 -> 2 ADP + Phosphate + L-Glutamate + 2 H+ + Carbamoylphosphate in the cytosol. hydrogen-carbonate:L-glutamine amido-ligase (ADP-forming, carbamate-phosphorylating) (EC 6.3.5.5), encoded by bin31.fa_assembly.RAST.CDS.598 and bin31.fa_assembly.RAST.CDS.597_mRNA and bin31.fa_assembly.RAST.CDS.598_mRNA and bin31.fa_assembly.RAST.CDS.597.
- L-Aspartate + Carbamoylphosphate -> Phosphate + H+ + N-Carbamoyl-L-aspartate in the cytosol. Carbamoyl-phosphate:L-aspartate carbamoyltransferase (EC 2.1.3.2), encoded by (bin31.fa_assembly.RAST.CDS.2149 and bin31.fa_assembly.RAST.CDS.2149_mRNA) or (bin31.fa_assembly.RAST.CDS.2224_mRNA and bin31.fa_assembly.RAST.CDS.2224).
- NAD + S-Dihydroorotate <-> NADH + H+ + Orotate in the cytosol. (S)-dihydroorotate:NAD+ oxidoreductase (EC 1.3.1.14, 1.3.3.2), encoded by (bin31.fa_assembly.RAST.CDS.1909 and bin31.fa_assembly.RAST.CDS.1909_mRNA) or (bin31.fa_assembly.RAST.CDS.1908 and bin31.fa_assembly.RAST.CDS.1908_mRNA).
- PRPP + Orotate -> PPi + H+ + Orotidylic acid in the cytosol. Orotidine-5'-phosphate:diphosphate phospho-alpha-D-ribosyl-transferase (EC 2.4.2.10), encoded by bin31.fa_assembly.RAST.CDS.2309_mRNA and bin31.fa_assembly.RAST.CDS.2309.
- H+ + Orotidylic acid -> CO2 + UMP in the cytosol. orotidine-5'-phosphate carboxy-lyase (UMP-forming) (EC 4.1.1.23), encoded by bin31.fa_assembly.RAST.CDS.1159_mRNA and bin31.fa_assembly.RAST.CDS.1159.

Subsystem: Pyrimidine metabolism